SRR9206286.asm1 (Gibbons-Lab/2021_microbiome_course_data): Anaplerotic Reactions
Organism: an organism or community that the file does not name
4 reactions and 4 genes.
The model file names no subsystems; reactions are grouped by the subsystem or pathway that their identifiers have in BiGG, VMH, KEGG or MetaCyc, so a group may be only a fragment of its pathway.

1. Malic enzyme (NAD) (ME1), EC 1.1.1.38, 1.1.1.39
   L-Malate + NAD+ -> CO2 + NADH + Pyruvate  (cytosol)
   Genes: k141_152_8

2. Malic enzyme (NADP) (ME2), EC 1.1.1.40
   L-Malate + NADP+ -> CO2 + NADPH + Pyruvate  (cytosol)
   Genes: k141_152_8

3. Inorganic diphosphatase (PPA), EC 3.6.1.1
   H2O + Diphosphate -> H+ + 2 Phosphate  (cytosol)
   Genes: k141_190_74 or k141_195_6

4. Phosphoenolpyruvate carboxykinase (PPCK), EC 4.1.1.49
   ATP + Oxaloacetate -> ADP + CO2 + Phosphoenolpyruvate  (cytosol)
   Genes: k141_216_49

Genes: k141_152_8, k141_190_74, k141_195_6, k141_216_49